biotin biosynthesis from 8-amino-7-oxononanoate III in an organism or community that the file does not name
Subsystem of output_orthofinder_from_CFT073 (PaulineGHG/aucomana), a genome-scale metabolic model of an organism or community that the file does not name. It holds 3 reactions and 3 genes.

- (7R,8S)-8-amino-7-(carboxyamino)nonanoate + ATP → dethiobiotin + phosphate + ADP + H+ in the cytosol. Putative dethiobiotin synthetase, encoded by (LF82_0236) or (LF82_3575).
- S-adenosyl-L-methionine + a sulfurated + dethiobiotin + 2 a reduced [2Fe-2S] ferredoxin + H+ → an unsulfurated + 4,5-secobiotin + 5'-deoxyadenosine + L-methionine + 2 an oxidized [2Fe-2S] ferredoxin in the cytosol. Biotin synthase, encoded by LF82_0234.
- S-adenosyl-L-methionine + 4,5-secobiotin → biotin + 5'-deoxyadenosine + L-methionine + H+ in the cytosol. Biotin synthase, encoded by LF82_0234.